Steroid biosynthesis in an organism or community that the file does not name
Subsystem of BC01_08 (blhansen/GEM_method_review), a genome-scale metabolic model of an organism or community that the file does not name. It holds 3 reactions and 4 genes.
The model file names no subsystems; reactions are grouped by the subsystem or pathway that their identifiers have in BiGG, VMH, KEGG or MetaCyc, so a group may be only a fragment of its pathway.

1. C-14 sterol reductase (C14STRr)
   4,4-dimethyl-5alpha-cholesta-8,14,24-trien-3beta-ol + H+ + NADPH(4-) => 14-demethyllanosterol + NADP(3-)  (endoplasmic reticulum)
   Genes: HGNC:11863

2. isopentenyl-diphosphate D-isomerase (IPDDIx), EC 5.3.3.2
   isopentenyl diphosphate(3-) <=> prenyl diphosphate(3-)  (peroxisome)
   Genes: HGNC:23487 or HGNC:5387

3. lanosterol synthase (LNSTLSr), EC 5.4.99.7
   (S)-2,3-epoxysqualene => lanosterol  (endoplasmic reticulum)
   Genes: HGNC:6708

Genes: HGNC:11863, HGNC:23487, HGNC:5387, HGNC:6708